Cardiolipin Biosynthesis CL(i-16:0/a-17:0/a-17:0/25:0) (PW375058)

Organism: Homo sapiens
Category: Metabolic

Description:
Cardiolipin (CL) is an important component of the inner mitochondrial membrane where it constitutes about 20% of the total lipid composition. It is essential for the optimal function of numerous enzymes that are involved in mitochondrial energy metabolism (Wikipedia). Cardiolipin biosynthesis occurs mainly in the mitochondria, but there also exists an alternative synthesis route for CDP-diacylglycerol that takes place in the endoplasmic reticulum. This second route may supplement this pathway. All membrane-localized enzymes are coloured dark green in the image. First, dihydroxyacetone phosphate (or glycerone phosphate) from glycolysis is used by the cytosolic enzyme glycerol-3-phosphate dehydrogenase [NAD(+)] to synthesize sn-glycerol 3-phosphate. Second, the mitochondrial outer membrane enzyme glycerol-3-phosphate acyltransferase esterifies an acyl-group to the sn-1 position of sn-glycerol 3-phosphate to form 1-acyl-sn-glycerol 3-phosphate (lysophosphatidic acid or LPA). Third, the enzyme 1-acyl-sn-glycerol-3-phosphate acyltransferase converts LPA into phosphatidic acid (PA or 1,2-diacyl-sn-glycerol 3-phosphate) by esterifying an acyl-group to the sn-2 position of the glycerol backbone. PA is then transferred to the inner mitochondrial membrane to continue cardiolipin synthesis. Fourth, magnesium-dependent phosphatidate cytidylyltransferase catalyzes the conversion of PA into CDP-diacylglycerol. Fifth, CDP-diacylglycerol--glycerol-3-phosphate 3-phosphatidyltransferase synthesizes phosphatidylglycerophosphate (PGP). Sixth, phosphatidylglycerophosphatase and protein-tyrosine phosphatase dephosphorylates PGP to form phosphatidylglycerol (PG). Last, cardiolipin synthase catalyzes the synthesis of cardiolipin by transferring a phosphatidyl group from a second CDP-diacylglycerol to PG. It requires a divalent metal cation cofactor.

Proteins:
Glycerol-3-phosphate dehydrogenase [NAD(+)], cytoplasmic (GPD1, P21695); 1-Acyl-sn-glycerol-3-phosphate acyltransferase epsilon (AGPAT5, Q9NUQ2); Phosphatidate cytidylyltransferase 2 (CDS2, O95674); CDP-diacylglycerol--glycerol-3-phosphate 3-phosphatidyltransferase, mitochondrial (PGS1, Q32NB8); Phosphatidylglycerophosphatase and protein-tyrosine phosphatase 1 (PTPMT1, Q8WUK0); Cardiolipin synthase (CRLS1, Q9UJA2); Glycerol-3-phosphate acyltransferase

Genes in the diagram:
GPAM

Metabolites:
Anteisoheptadecanoyl-CoA; CDP-DG(i-16:0/a-17:0); Coenzyme A; Cytidine monophosphate; Cytidine triphosphate; Dihydroxyacetone phosphate; Glycerol 3-phosphate; Hydrogen Ion; Isohexadecanoyl-CoA; NAD; NADH; PG(16:0/16:0); Phosphate; Pyrophosphate; Water

Reactions among these elements:
1. Dihydroxyacetone phosphate + NADH => Glycerol 3-phosphate + NAD; catalysed by Glycerol-3-phosphate dehydrogenase [NAD(+)], cytoplasmic (GPD1)

References:
PMID 16678169, PMID 21173190, PMID 22409430, PMID 18238778, PMID 16460752